BiGGr 562_60615, a genome-scale metabolic model of Escherichia coli (genome 562.60615): subsystems with one or two reactions
The model file names no subsystems; reactions are grouped by the subsystem or pathway that their identifiers have in BiGG, VMH, KEGG or MetaCyc, so a group may be only a fragment of its pathway.

- water + diphosphate(3-) -> hydron + 2 hydrogenphosphate in the cytosol. inorganic diphosphatase, encoded by EPLELBPG_03793 or EPLELBPG_04098 or EPLELBPG_02126.
Subsystem: Inorganic polyphosphates metabolism

- (S)-malate(2-) + NAD(1-) <-> hydron + NADH(2-) + oxaloacetate(2-) in the cytosol. malate dehydrogenase (EC 1.1.1.299, 1.1.1.37), encoded by EPLELBPG_03224.
Subsystem: Vitamins & Cofactor Biosynthesis

- water + NAD(1-) -> adenosine 5'-monophosphate(2-) + 2 hydron + NMN(-) in the cytosol. NAD diphosphatase (EC 3.6.1.22, 3.6.1.9), encoded by EPLELBPG_02442 or EPLELBPG_04186.
Subsystem: Nicotinate and nicotinamide metabolism

- phosphonatoenolpyruvate + UDP-N-acetyl-alpha-D-glucosamine(2-) -> hydrogenphosphate + UDP-N-acetyl-3-O-(1-carboxylatovinyl)-alpha-D-glucosamine(3-) in the cytosol. UDP-N-acetylglucosamine 1-carboxyvinyltransferase, encoded by EPLELBPG_03265.
Subsystem: Cell Wall/Membrane/Envelope Metabolism

- 2-amino-6-(hydroxymethyl)-7,8-dihydropteridin-4-ol + ATP(4-) -> (2-amino-4-hydroxy-7,8-dihydropteridin-6-yl)methyl diphosphate(3-) + adenosine 5'-monophosphate(2-) + hydron in the cytosol. 6-hydroxymethyl-dihydropterin pyrophosphokinase, encoded by EPLELBPG_01813.
Subsystem: Folate biosynthesis

- 2 water + dioxygen + 7H-purine-2,6,8-triol -> 1-(5-hydroxy-2-oxo-2,3-dihydroimidazol-4-yl)urea + carbon dioxide + hydrogen peroxide in the cytosol. uricase (EC 1.7.3.3), no gene assigned.
Subsystem: Nucleotides and nucleic acids

- ATP(4-) + D-tagatopyranose 1-phosphate(2-) -> ADP(3-) + hydron + D-tagatofuranose 1,6-bisphosphate(4-) in the cytosol. Phosphofructokinase, encoded by EPLELBPG_02527.
Subsystem: Carbohydrate Metabolism

- L-aspartate(1-) + carbamoyl phosphate(2-) -> N-carbamoyl-L-aspartate(2-) + hydron + hydrogenphosphate in the cytosol. aspartate carbamoyltransferase (EC 2.1.3.2), encoded by (EPLELBPG_02108 and EPLELBPG_02107) or EPLELBPG_02107.
Subsystem: Pyrimidine metabolism

- water + O-phosphonato-L-homoserine(2-) -> hydrogenphosphate + L-threonine zwitterion in the cytosol. threonine synthase, encoded by EPLELBPG_01951.
- water + L-histidinol phosphate(1-) -> L-histidinol(1+) + hydrogenphosphate in the cytosol. histidinol-phosphatase, encoded by EPLELBPG_04539.
Subsystem: Amino Acid Metabolism

- betaine aldehyde + water + NAD(1-) -> glycine betaine + 2 hydron + NADH(2-) in the cytosol. betaine-aldehyde dehydrogenase (EC 1.2.1.8), encoded by EPLELBPG_01653.
Subsystem: Glycine, serine and threonine metabolism

- betaine aldehyde + water + NADP(3-) -> glycine betaine + 2 hydron + NADPH(4-) in the cytosol. betaine-aldehyde dehydrogenase (EC 1.2.1.8), encoded by EPLELBPG_01653.
Subsystem: Alternate Carbon and Nitrogen source, Amines and Polyamines Metabolism

- water + melibiose -> alpha-D-galactose + D-glucopyranose in the cytosol. a-galactosidase (melibiose) (EC 3.2.1.20, 3.2.1.22), encoded by EPLELBPG_02312.
Subsystem: Galactose metabolism

- water + 1-(5-phosphonato-beta-D-ribosyl)-5'-AMP(4-) -> 1-(5-phospho-beta-D-ribosyl)-5-[(5-phospho-beta-D-ribosylamino)methylideneamino]imidazole-4-carboxamide(4-) in the cytosol. phosphoribosyl-AMP cyclohydrolase (EC 3.5.4.19), encoded by EPLELBPG_04535.
Subsystem: Amino acids and related molecules

- 2 hydrogen peroxide -> 2 water + dioxygen in the cytosol. catalase (EC 1.11.1.21, 1.11.1.6), encoded by EPLELBPG_00159 or EPLELBPG_02497.
Subsystem: ROS Detoxification

- choline + NAD(1-) -> betaine aldehyde + hydron + NADH(2-) in the cytosol. choline dehydrogenase (EC 1.1.1, 1.1.1.1), encoded by EPLELBPG_01654.
Subsystem: Other Amino Acid Metabolism

- ATP(4-) + D-gluconate -> 6-phosphonatooxy-D-gluconate + ADP(3-) + hydron in the cytosol. gluconokinase (EC 2.7.1.12), encoded by EPLELBPG_03030.
- 2-hydroxy-3-oxopropanoate + hydron + NADH(2-) <-> D-glycerate + NAD(1-) in the cytosol. tartronate semialdehyde reductase (EC 1.1.1, 1.1.1.60), encoded by EPLELBPG_01411 or EPLELBPG_03332.
Subsystem: Carbohydrates and related molecules

- trans-aconitate(3-) + (S)-S-adenosyl-L-methionine -> (2E)-3-(methoxycarbonyl)pent-2-enedioate(2-) + S-adenosyl-L-homocysteine zwitterion in the cytosol. Trans-aconitate methyltransferase (EC 2.1.1.144), encoded by EPLELBPG_00402.
- trans-aconitate(3-) <-> cis-aconitate(3-) in the cytosol. aconitate isomerase (spontaneous) (EC 5.3.3.7), spontaneous (no gene).
Subsystem: Alternate Carbon

- ATP(4-) + water -> ADP(3-) + hydron + hydrogenphosphate in the cytosol. ATP maintenance requirement (EC 3.6.1.15, 3.6.1.3, 3.6.1.5), no gene assigned.
Subsystem: Biomass and maintenance functions

- coenzyme A(4-) + 3-oxoadipyl-CoA(5-) -> acetyl-CoA(4-) + succinyl-CoA(5-) in the cytosol. 3-oxoadipyl-CoA thiolase (EC 2.3.1.16, 2.3.1.174), encoded by EPLELBPG_00525.
Subsystem: Benzoate degradation

- 2 glutathionate(1-) + hydrogen peroxide -> glutathione disulfide(2-) + 2 water in the cytosol. glutathione peridoxase (EC 1.11.1.9), encoded by EPLELBPG_00182.
Subsystem: Glutathione metabolism

- NADP(3-) + pyridoxine -> hydron + NADPH(4-) + pyridoxal in the cytosol. Pyridoxine:NADP+4-oxidoreductase (EC 1.1.1.65), encoded by EPLELBPG_00521.
Subsystem: Vitamin B6 metabolism